28189.7 (emmamglass/PATHGENN), a genome-scale metabolic model of Capnocytophaga cynodegmi: subsystems with one or two reactions
The model file names no subsystems; reactions are grouped by the subsystem or pathway that their identifiers have in BiGG, VMH, KEGG or MetaCyc, so a group may be only a fragment of its pathway.
Gene identifiers with a prefix, such as bsed:DN745_04490, appear to be sequence matches in KEGG and can belong to other species.

Styrene degradation
- H2O + Acrylamide => NH3 + Acrylate in the cytosol. Acrylamidase (EC 3.5.1.4), encoded by bsed:DN745_04490 or lagg:B0E33_10030.
- 3-Vinylcatechol + O2 => 2-Hydroxy-6-oxoocta-2,4,7-trienoate + H+ in the cytosol. rxn03704 (EC 1.13.11.2), encoded by sdj:NCTC13534_00262.

Aminobenzoate degradation
- Benzamide + H2O => Benzoate + NH3 in the cytosol. Acylamide aminohydrolase (EC 3.5.1.4), encoded by bsed:DN745_04490 or lagg:B0E33_10030.

molybdenum cofactor biosynthesis
- Molybdate + 5'-O-{[({[(5aR,8R,9aR)-2-amino-4-oxo-6-sulfanyl-7-sulfido-3,5,5a,8,9a,10-hexahydro-4H-pyrano[3,2-g]pteridin-8-yl]methoxy}phosphinato)oxy]phosphinato}adenosine + H+ <=> Mo-molybdopterin + AMP + H2O in the cytosol. Adenylyl-Molybdopterin:Molybdate Molybdate Transferase (Amp-Forming) (EC 2.10.1.1), encoded by iva:Isova_2221 or bcon:NL30_23275 or aai:AARI_04680.

Arachidonic acid metabolism
- 2 GSH + 15(S)-HPETE => Oxidized glutathione + 15(S)-HETE + H2O in the cytosol. Glutathione: 15-HPETE oxidoreductase (EC 1.11.1.9), encoded by sht:KO02_05510 or ccyn:CGC48_03060.
- 5(S)-HPETE + 2 GSH => 5-HETE + H2O + Oxidized glutathione in the cytosol. Glutathione: 5-HPETE oxidoreductase (EC 1.11.1.9), encoded by sht:KO02_05510 or ccyn:CGC48_03060.

Cyanoamino acid metabolism
- H2O + (R)-Prunasin <=> Mandelonitrile + ALPHA-D-GLUCOSE in the cytosol. (R)-Prunasin beta-D-glucohydrolase (EC 3.2.1.118), encoded by nao:Y958_17260 or bis:DXK01_002960 or ccyn:CGC48_06530 or salh:HMF8227_00894 or ccyn:CGC48_04600.
- (R)-Prunasin + ALPHA-D-GLUCOSE <=> (R)-Amygdalin + H2O in the cytosol. amygdalin beta-glucosidase (EC 3.2.1.117), encoded by nao:Y958_17260 or bis:DXK01_002960 or ccyn:CGC48_06530 or salh:HMF8227_00894 or ccyn:CGC48_04600.

Phenylpropanoid biosynthesis
- beta-D-Glucosyl-2-coumarinate + H2O <=> beta-D-Glucose + 2-Coumarinate in the cytosol. Beta-D-Glucosyl-2-Coumarinate Glucohydrolase (EC 3.2.1.21), encoded by nao:Y958_17260 or bis:DXK01_002960 or ccyn:CGC48_06530 or salh:HMF8227_00894 or ccyn:CGC48_04600.
- 5-Hydroxyferuloyl-CoA + S-Adenosyl-L-methionine <=> Sinapoyl-CoA + S-Adenosyl-homocysteine + H+ in the cytosol. S-Adenosyl-L-Methionine:Caffeoyl-Coa 3-O-Methyltransferase (EC 2.1.1.104), encoded by ccyn:CGC48_08310.

Butanoate metabolism
- Acetyl-CoA + 4-Hydroxybutanoate <=> Acetate + 4-Hydroxybutyryl-CoA in the cytosol. RXN-8889 (EC 2.8.3.-), encoded by ial:IALB_2182.

Biosynthesis of unsaturated fatty acids
- 3-Oxostearoyl-CoA + NADPH + H+ <=> 3-Hydroxystearoyl-CoA + NADP in the cytosol. rxn07573 (EC 1.1.1.-), encoded by pola:BXQ17_06285 or ccyn:CGC48_01330 or llw:kw2_1765.

N-Glycan biosynthesis
- GDP-mannose + Dolichyl phosphate + H+ <=> Dolichyl phosphate D-mannose + GDP in the cytosol. GDPmannose:dolichyl-phosphate O-beta-D-mannosyltransferase (EC 2.4.1.83), encoded by ccyn:CGC48_01965 or bsol:FSW04_22570 or mag:amb1082.

Fatty Acid Degradation
- (S)-3-Hydroxybutyryl-CoA + NAD <=> Acetoacetyl-CoA + NADH + H+ in the cytosol. Long-Chain-3-Hydroxyacyl-Coa Dehydrogenase (EC 1.1.1.211, 1.1.1.35), encoded by ccyn:CGC48_02625.
- FAD + Butyryl-CoA <=> Crotonyl-CoA + FADH2 in the cytosol. Butanoyl-CoA:oxygen 2-oxidoreductase (EC 1.3.3.6, 1.3.8.1, 1.3.99.-), encoded by fnu:FN1424 or gaa:HX109_08920 or eat:EAT1b_0815.

Glycosphingolipid biosynthesis - ganglio series
- GM2 + H2O <=> N-Acetyl-beta-D-galactosamine + GM3 in the cytosol. N-Acetyl-D-galactosaminyl-(N-acetylneuraminyl)-D-galactosyl-D- glucosylceramide N-acetylhexosaminohydrolase (EC 3.2.1.52), encoded by ccyn:CGC48_03120 or agi:FSB73_02400 or ccyn:CGC48_00055 or ccyn:CGC48_04115 or ccyn:CGC48_04415 or ccyn:CGC48_04825 or sor:SOR_1642 or gdj:Gdia_1396 or ccyn:CGC48_05060 or aswu:HUW51_05890.

Penicillin and cephalosporin biosynthesis
- Deacetylcephalosporin C + Carbamoylphosphate <=> O-Carbamoyl-deacetylcephalosporin C + Phosphate in the cytosol. rxn03545 (EC 2.1.3.7), encoded by rsn:RSPO_c02723.

fatty acid beta-oxidation II (peroxisome)
- O2 + Hexanoyl-CoA => (2E)-Hexenoyl-CoA + H2O2 in the cytosol. Acyl-Coa Oxidase (EC 1.3.3.6), encoded by fnu:FN1424 or gaa:HX109_08920 or eat:EAT1b_0815.

lactose degradation II
- 3-Ketolactose + H2O <=> 3-Keto-beta-D-galactose + beta-D-Glucose in the cytosol. 3-Ketolactose Hydrolase (EC 3.2.1.23), encoded by ccyn:CGC48_03475 or ccyn:CGC48_03530 or alus:STSP2_02529 or ccyn:CGC48_04805 or ccyn:CGC48_05915.

enterobacterial common antigen biosynthesis
- UDP-N-acetylglucosamine + Undecaprenylphosphate <=> Undecaprenyl diphospho N-acetyl-glucosamine + UMP in the cytosol. Udp-N-Acetyl-D-Glucosamine:Undecaprenyl-Phosphate N-Acetyl-D-Glucosamine Phosphotransferase (EC 2.7.8.33), encoded by ffa:FFWV33_16615 or ccyn:CGC48_06255 or dti:Desti_2538.

pyruvate fermentation to acetate and lactate I
- NAD + CoA + Pyruvate <=> NADH + CO2 + Acetyl-CoA in the cytosol. Pyruvate Dehydrogenase (EC 1.2.1.-, 1.2.1.M10, 1.2.4.1), encoded by ccyn:CGC48_10845 or ccyn:CGC48_10850 or ccyn:CGC48_01310 or ccyn:CGC48_02555 or ccyn:CGC48_00480.

Xylene degradation
- 4-Methylcatechol + O2 => 2-Hydroxy-5-methyl-cis,cis-muconic semialdehyde + H+ in the cytosol. 4-Methylcatechol:oxygen 2,3-oxidoreductase(decyclizing) (EC 1.13.11.2), encoded by sdj:NCTC13534_00262.
- 3-Methylcatechol + O2 => 2-Hydroxy-6-oxo-hept-2,4-dienoate + H+ in the cytosol. 3-Methylcatechol:oxygen 2,3-oxidoreductase(decyclizing) (EC 1.13.11.2), encoded by sdj:NCTC13534_00262.

Lipoic acid metabolism
- Apoprotein + Octanoyl-ACP <=> Protein N6-(octanoyl)lysine + H+ + ACP in the cytosol. octanoyl-[acp]:protein N6-octanoyltransferase (EC 2.3.1.181), encoded by pah:Poras_1205 or ccyn:CGC48_08525.

Taurine and hypotaurine metabolism
- ATP + Acetate <=> Acetylphosphate + ADP in the cytosol. Acetate Kinase (Ec:2.7.2.1) (EC 2.7.2.15), encoded by achr:C2U31_11105 or ccyn:CGC48_01080.
- Phosphate + Acetyl-CoA <=> CoA + Acetylphosphate in the cytosol. Acetyl-Coa:Phosphate Acetyltransferase (EC 2.3.1.8), encoded by ccyn:CGC48_01090.

superpathway of cytosolic glycolysis (plants), pyruvate dehydrogenase and TCA cycle
- NAD + CoA + 2-Oxoglutarate <=> Succinyl-CoA + NADH + CO2 in the cytosol. 2-Oxoglutarate dehydrogenase complex (EC 1.2.1.M9, 1.2.4.2, 1.8.1.4), encoded by ccyn:CGC48_03045 or ccyn:CGC48_03325 or ccyn:CGC48_01310 or ccyn:CGC48_03310 or ccyn:CGC48_00480.

C5-Branched dibasic acid metabolism
- Itaconate + ATP + CoA <=> Itaconyl-CoA + ADP + Phosphate in the cytosol. Itaconate--CoA ligase (ADP-forming) (EC 6.2.1.5), encoded by ccyn:CGC48_10280 or ccyn:CGC48_01940.

D-Alanine metabolism
- L-Alanine <=> D-Alanine in the cytosol. ALAR (EC 5.1.1.1), encoded by ccyn:CGC48_04405 or has:Halsa_0353.
- 2 D-Alanine + ATP => ADP + Phosphate + H+ + Ala-Ala in the cytosol. ALAALAr (EC 6.3.2.4), encoded by ccyn:CGC48_11420.

Inositol phosphate metabolism
- scyllo-Inositol + NADP <=> 2-Inosose + NADPH + H+ in the cytosol. scyllo-inositol:NADP+ oxidoreductase (EC 1.1.1.-, 1.1.1.371), encoded by fgi:OP10G_4641 or ccyn:CGC48_08340.
- (+)-chiro-inositol + NAD <=> (2R,3R,4S,5S,6R)-2,3,4,5,6-pentahydroxycyclohexanone + NADH + H+ in the cytosol. D-Chiro-Inositol:Nad+ Oxidoreductase (EC 1.1.1.18, 1.1.1.369), encoded by pet:PEIBARAKI_5941 or mas:Mahau_2741.

Kdo transfer to lipid IVA III (Chlamydia)
- CMP-KDO + kdo2-lipid iva <=> Kdo3-lipid IVA + CMP + H+ in the cytosol. Cmp-3-Deoxy-D-Manno-Oct-2-Ulosonate:(Kdo)2-Lipid Iva 3-Deoxy-D-Manno-Oct-2-Ulosonate Transferase [(2->8) Glycosidic Bond-Forming] (EC 2.4.99.14), encoded by ccyn:CGC48_04870.

Ethylbenzene degradation
- Benzoyl acetyl-CoA + CoA <=> Benzoyl-CoA + Acetyl-CoA in the cytosol. R05506 (EC 2.3.1.-, 2.3.1.16), encoded by ccyn:CGC48_01045.

Lysine degradation
- 5-Oxopentanoate + H2O + NAD <=> Glutarate + NADH + 2 H+ in the cytosol. glutarate-semialdehyde:NAD+ oxidoreductase (EC 1.2.1.20), encoded by ccyn:CGC48_03770.

Aminoacyl-tRNA biosynthesis
- Glu-tRNA(Gln) + H2O + ATP + L-Glutamine <=> Gln-tRNA(Gln) + ADP + Phosphate + L-Glutamate + H+ in the cytosol. Glu-Trna(Gln):L-Glutamine Amido-Ligase(Adp-Forming) (EC 6.3.5.7), encoded by tgy:X802_08105.

Carbon fixation in photosynthetic organisms
- D-fructose-6-phosphate + Glyceraldehyde3-phosphate <=> D-Xylulose5-phosphate + D-Erythrose4-phosphate in the cytosol. Transketolase, Putative (EC 2.2.1.1), encoded by ccyn:CGC48_00135 or ccyn:CGC48_00170.
- Glycerone-phosphate + D-Erythrose4-phosphate <=> Sedoheptulose 1,7-bisphosphate in the cytosol. Sedoheptulose 1,7-Bisphosphate D-Glyceraldehyde-3-Phosphate-Lyase (EC 4.1.2.-, 4.1.2.13), encoded by ccyn:CGC48_00435.

nylon-6 oligomer degradation
- N-(6-Aminohexanoyl)-6-aminohexanoate + H2O <=> 2 Epsilcapramine in the cytosol. N-(6-Aminohexanoyl)-6-aminohexanoate amidohydrolase (EC 3.5.1.46), encoded by ag:BAA05087.

Chloroalkane and chloroalkene degradation
- Ethyne + H2O + ATP + H+ + Reducedferredoxin <=> Ethylene + ADP + Phosphate + Oxidizedferredoxin in the cytosol. Reduced Ferredoxin:Acetylene Oxidoreductase (Atp-Hydrolysing) (EC 1.18.6.1), encoded by mvn:Mevan_1152 or blab:EYS05_10025.

superpathway of (Kdo)2-lipid A biosynthesis
- D-Ribulose5-phosphate <=> D-Arabinose5-phosphate in the cytosol. D-Arabinose-5-Phosphate Aldose-Ketose-Isomerase (EC 5.3.1.13), encoded by ccyn:CGC48_09625.

Drug metabolism - cytochrome P450
- Aldophosphamide + GSH <=> 4-Glutathionyl cyclophosphamide + H2O in the cytosol. 4-Glutathionyl Cyclophosphamide Hydrolase (EC 2.5.1.18), encoded by mrm:A7982_02346.

superpathway of seleno-compound metabolism
- O-Acetyl-L-serine + Selenide <=> Selenocysteine + Acetate in the cytosol. O3-Acetyl-L-serine acetate-lyase (adding hydrogen sulfide) (EC 2.5.1.47), encoded by pfla:Pflav_073950.

Biosynthesis of ansamycins
- Aminofructose 6-phosphate + ribose-5-phosphate <=> Iminoerythrose 4-phosphate + Sedoheptulose7-phosphate in the cytosol. 1-deoxy-1-imino-D-erythrose 4-phosphate synthase (EC 2.2.1.1), encoded by ccyn:CGC48_00135 or ccyn:CGC48_00170.

Fluorobenzoate degradation
- 5-Fluoromuconolactone + H2O <=> F- + 2 H+ + Maleylacetate in the cytosol. 5-fluoromuconolactone lactonohydrolase (EC 3.1.1.45), encoded by thc:TCCBUS3UF1_17280 or beba:BWI17_16930.
- 4-Fluoromuconolactone + H2O <=> 2 H+ + F- + Maleylacetate in the cytosol. 4-fluoromuconolactone lactonohydrolase (EC 3.1.1.45), encoded by thc:TCCBUS3UF1_17280 or beba:BWI17_16930.

Polyketide sugar unit biosynthesis
- dTDP-3-oxo-4,6-dideoxy-D-glucose + L-Glutamate <=> dTDP-3-amino-3,4,6-trideoxy-D-glucose + 2-Oxoglutarate in the cytosol. Dtdp-3-Amino-3,4,6-Trideoxy-D-Glucose:2-Oxoglutarate Aminotransferase (EC 2.6.1.-), encoded by ahg:AHOG_15460.

Synthesis and degradation of ketone bodies
- HMG-CoA => Acetyl-CoA + Acetoacetate in the cytosol. Hydroxymethylglutaryl Coenzyme A Lyase (EC 4.1.3.4), encoded by ccyn:CGC48_10360.

Biosynthesis of type II polyketide backbone
- 3,5,7,9,11,13,15-Heptaoxo-hexadecanoyl-[acp] <=> 7,9,12-Octaketide intermediate 1 in the cytosol. R09259, encoded by kphy:AOZ06_32105.

cyanate degradation
- H+ + H2CO3 <=> H2O + CO2 in the cytosol. Carbonic acid hydro-lyase (EC 4.2.1.1), encoded by ccyn:CGC48_06240.

Ascorbate and aldarate metabolism
- L-Gulonolactone + H2O <=> Gulonate + H+ in the cytosol. L-Gulono-1,4-lactone lactonohydrolase (EC 3.1.1.17, 3.1.1.25), encoded by psl:Psta_4204.

Caprolactam degradation
- 2-Oxepanone + H2O => 6-Hydroxyhexanoate + H+ in the cytosol. epsilon-Caprolactone lactonohydrolase (EC 3.1.1.-, 3.1.1.17), encoded by psl:Psta_4204.

Butirosin and neomycin biosynthesis
- NADPH + FMN + H+ <=> NADP + FMNH2 in the cytosol. FMN reductase (EC 1.5.1.-, 1.5.1.29, 1.5.1.38), encoded by meti:DK427_01890.

iron reduction and absorption
- 2 Fe2+ [extracellular] => 2 Fe2+ [cytosol]. RXN-9458.ce, no gene assigned.